A KEGG organism pathway
Organism: Citrobacter freundii complex sp. CFNIH3 (Prokaryotes > Bacteria > Enterobacteria > Citrobacter)
Derived from the reference map by orthology, which does not show that the pathway is active here.

Reaction sequence 1
Step 1: D-Glucose 1-phosphate => dTDP-glucose. dTTP + D-Glucose 1-phosphate <=> Diphosphate + dTDP-glucose (R02328, EC 2.7.7.24). Catalysed by glucose-1-phosphate thymidylyltransferase: rfbA (C2U38_15675), rfbA (C2U38_25625).
Step 2: dTDP-glucose => dTDP-4-oxo-6-deoxy-D-glucose. dTDP-glucose <=> dTDP-4-oxo-6-deoxy-D-glucose + H2O (R06513, EC 4.2.1.46). Catalysed by dTDP-glucose 4,6-dehydratase: rfbB (C2U38_15680), C2U38_25630.
Step 3: dTDP-4-oxo-6-deoxy-D-glucose <=> dTDP-4-dehydro-beta-L-rhamnose (R06514, EC 5.1.3.13). Catalysed by dTDP-4-dehydrorhamnose 3,5-epimerase: rfbC (C2U38_15665).
Step 4: dTDP-4-dehydro-beta-L-rhamnose => dTDP-L-rhamnose. dTDP-L-rhamnose + NADP+ <=> dTDP-4-dehydro-beta-L-rhamnose + NADPH + H+ (R02777, EC 1.1.1.133). Catalysed by dTDP-4-dehydrorhamnose reductase: C2U38_15670.

Further reactions
- D-Glucose 1-phosphate <=> D-Glucose 6-phosphate (R08639, EC 5.4.2.2). Catalysed by phosphoglucomutase: C2U38_07435, C2U38_27890.
- 1D-myo-Inositol 3-phosphate => myo-Inositol. 1D-myo-Inositol 3-phosphate + H2O <=> myo-Inositol + Orthophosphate (R01187, EC 3.1.3.25). Catalysed by myo-inositol-1(or 4)-monophosphatase: C2U38_18380.
- D-Glucose => D-Glucose 6-phosphate. ATP + D-Glucose <=> ADP + D-Glucose 6-phosphate (R00299, EC 2.7.1.2). Catalysed by glucokinase: C2U38_17690.

This pathway is Streptomycin biosynthesis - Citrobacter freundii complex sp. CFNIH3.
KEGG pathway cfq00521
Class: Metabolism > Biosynthesis of other secondary metabolites

Modules complete in this genome
- dTDP-L-Rha biosynthesis, Glc-1P => dTDP-L-Rha (M00793)
